One subsystem of Cbuty.tcds.top4.gramPosN.cim8.manual (NoraBeier/cAAMsGEMs_of_SIHUMIx), a genome-scale metabolic model of an organism or community that the file does not name: 5 reactions and 1 gene.
The model file names no subsystems; reactions are grouped by the subsystem or pathway that their identifiers have in BiGG, VMH, KEGG or MetaCyc, so a group may be only a fragment of its pathway.

reaction | equation | compartment | EC | gene rule | PMID
3  nucleotidase  3  AMP | 3 AMP + H2O <-> Adenosine + Phosphate | cytosol | 3.1.3.6 | lcl_CP040626_1_prot_QMW90804_1_1443 | -
3  nucleotidase  3  UMP | 3 UMP + H2O <-> Phosphate + Uridine | cytosol | 3.1.3.6 | lcl_CP040626_1_prot_QMW90804_1_1443 | -
3  nucleotidase  3  cMP | 3 CMP + H2O <-> Cytidine + Phosphate | cytosol | 3.1.3.6 | lcl_CP040626_1_prot_QMW90804_1_1443 | -
3  nucleotidase  guanosine 3  phosphate | Guanosine 3 phosphate + H2O <-> Guanosine + Phosphate | cytosol | 3.1.3.6 | lcl_CP040626_1_prot_QMW90804_1_1443 | -
Uricase | 2 H2O + O2 + Urate -> Allantoin + CO2 + Hydrogen peroxide | cytosol | 1.7.3.3 | - | -

Subsystem: Nucleotides and nucleic acids